Lactobacillus taiwanensis strain 601a (Tjmoutinho/Lactobacillus): Pentose phosphate pathway
Organism: Lactobacillus taiwanensis
14 reactions and 15 genes.
The model file names no subsystems; reactions are grouped by the subsystem or pathway that their identifiers have in BiGG, VMH, KEGG or MetaCyc, so a group may be only a fragment of its pathway.

reaction | equation | compartment | EC | gene rule | PMID
rxn00772_c: ATP:D-ribose 5-phosphotransferase | ATP + D-Ribose <=> ADP + H+ + ribose-5-phosphate | cytosol | 2.7.1.15 | 508451_._10_._peg_._45 | -
rxn00770_c: ATP:D-ribose-5-phosphate diphosphotransferase | ATP + ribose-5-phosphate <=> AMP + H+ + PRPP | cytosol | 2.7.6.1 | 508451_._10_._peg_._734 or 508451_._10_._peg_._855 | -
rxn00778_c: D-Ribose 1,5-phosphomutase | Ribose 1-phosphate <=> ribose-5-phosphate | cytosol | 5.4.2.2, 5.4.2.7 | 508451_._10_._peg_._860 | -
rxn01123_c: ATP:2-dehydro-3-deoxy-D-gluconate 6-phosphotransferase | ATP + 2-keto-3-deoxygluconate <=> ADP + H+ + 2-Keto-3-deoxy-6-phosphogluconate | cytosol | 2.7.1.178, 2.7.1.45 | 508451_._10_._peg_._514 | -
rxn08647_c: ATP:(R)-glycerate 2-phosphotransferase | ATP + Glycerate <=> ADP + H+ + 2-Phospho-D-glycerate | cytosol | 2.7.1.-, 2.7.1.165, 2.7.1.31 | 508451_._10_._peg_._1808 or 508451_._10_._peg_._2050 | -
rxn01987_c: Deoxyribokinase | ADP + H+ + deoxyribose-5-phosphate <=> ATP + Thyminose | cytosol | 2.7.1.15 | 508451_._10_._peg_._45 | -
rxn01275_c: ATP:D-Gluconate 6-phosphotransferase | ATP + GLCN <=> ADP + H+ + 6-Phospho-D-gluconate | cytosol | 2.7.1.12 | 508451_._10_._peg_._1020 or 508451_._10_._peg_._1020 | -
rxn01115_c: 6-Phospho-D-gluconate:NADP+ 2-oxidoreductase (decarboxylating) | NADP + 6-Phospho-D-gluconate => NADPH + CO2 + D-Ribulose5-phosphate | cytosol | 1.1.1.351, 1.1.1.44 | 508451_._10_._peg_._1907 | -
rxn01116_c: D-Ribulose-5-phosphate 3-epimerase | D-Ribulose5-phosphate <=> D-Xylulose5-phosphate | cytosol | 5.1.3.1 | 508451_._10_._peg_._1778 or 508451_._10_._peg_._1490 | -
rxn01187_c: D-Xylulose 5-phosphate D-glyceraldehyde-3-phosphate-lyase (adding phosphate; acetyl-phosphate-forming) | Phosphate + D-Xylulose5-phosphate => H2O + Glyceraldehyde3-phosphate + Acetylphosphate | cytosol | 4.1.2.22, 4.1.2.9 | 508451_._10_._peg_._37 | -
rxn01200_c: Sedoheptulose-7-phosphate:D-glyceraldehyde-3-phosphate glycolaldehyde transferase | Glyceraldehyde3-phosphate + Sedoheptulose7-phosphate => ribose-5-phosphate + D-Xylulose5-phosphate | cytosol | 2.2.1.1 | - | -
rxn00777_c: D-ribose-5-phosphate aldose-ketose-isomerase | D-Ribulose5-phosphate => ribose-5-phosphate | cytosol | 5.3.1.6 | - | -
rxn01975_c: beta-D-Glucose-6-phosphate:NADP+ 1-oxoreductase | NADP + beta-D-Glucose 6-phosphate <=> NADPH + H+ + 6-phospho-D-glucono-1-5-lactone | cytosol | 1.1.1.49 | 508451_._10_._peg_._1949 or 508451_._10_._peg_._324 | -
rxn01476_c: 6-Phospho-D-glucono-1,5-lactone lactonohydrolase | H2O + 6-phospho-D-glucono-1-5-lactone => H+ + 6-Phospho-D-gluconate | cytosol | 3.1.1.31 | 508451_._10_._peg_._1351 | -

Genes: 508451_._10_._peg_._45, 508451_._10_._peg_._514, 508451_._10_._peg_._1778, 508451_._10_._peg_._1490, 508451_._10_._peg_._1808, 508451_._10_._peg_._2050, 508451_._10_._peg_._1351, 508451_._10_._peg_._734, 508451_._10_._peg_._855, 508451_._10_._peg_._1907, 508451_._10_._peg_._37, 508451_._10_._peg_._1020, 508451_._10_._peg_._1949, 508451_._10_._peg_._324, 508451_._10_._peg_._860